One subsystem of Gut microbiome atlas model msp_1158, a genome-scale metabolic model of Porphyromonas somerae (metagenomic species pangenome msp_1158): 7 reactions.
The model file names no subsystems; reactions are grouped by the subsystem or pathway that their identifiers have in BiGG, VMH, KEGG or MetaCyc, so a group may be only a fragment of its pathway.

1. Nalpha-(beta-alanyl)-L-histidine hydrolase, EC 3.4.13.3, 3.4.13.20
   H2O + Carnosine <-> beta-Alanine + L-Histidine  (cytosol)

2. L-Histidine ammonia-lyase, EC 4.3.1.3
   L-Histidine <-> NH3 + Urocanate  (cytosol)

3. 4-imidazolone-5-propanoate amidohydrolase, EC 3.5.2.7
   H2O + 4-Imidazolone-5-propanoate -> N-Formimino-L-glutamate  (cytosol)

4. 5-Formiminotetrahydrofolate:L-glutamate N-formiminotransferase, EC 2.1.2.5
   L-Glutamate + 5-Formiminotetrahydrofolate <-> Tetrahydrofolate + N-Formimino-L-glutamate  (cytosol)

5. 4,5-Dihydro-4-oxo-5-imidazolepropanoate hydro-lyase, EC 4.2.1.49
   4-Imidazolone-5-propanoate -> H2O + Urocanate  (cytosol)

6. L-Histidinol-phosphate phosphohydrolase, EC 3.1.3.15
   H2O + L-histidinol-phosphate -> Phosphate + H+ + L-Histidinol  (cytosol)

7. 5-Amino-2-oxopentanoate:2-oxoglutarate aminotransferase, EC 2.6.1.9
   2-Oxoglutarate + L-histidinol-phosphate <-> L-Glutamate + imidazole acetol-phosphate  (cytosol)

Subsystem: Histidine metabolism